De Novo Triacylglycerol Biosynthesis TG(22:0/i-14:0/i-13:0) (SMP0142323)

Organism: Mus musculus
Category: Metabolite Pathway / Metabolic

Reactions among these elements
1. Dihydroxyacetone phosphate + NADH => Glycerol 3-phosphate + NAD; catalysed by Glycerol-3-phosphate dehydrogenase [NAD(+)], cytoplasmic (Gpd1)
2. Docosanoyl-CoA + Glycerol 3-phosphate => Coenzyme A + LysoPA(22:0/0:0); catalysed by Glycerol-3-phosphate acyltransferase (Gpam)
3. LysoPA(22:0/0:0) + Isotetradecanoyl-CoA => Coenzyme A + PA(22:0/i-14:0); catalysed by 1-Acyl-sn-glycerol-3-phosphate acyltransferase (Agpat2)
4. PA(22:0/i-14:0) + Water => DG(22:0/i-14:0/0:0) + Phosphate; catalysed by Phosphatidate phosphatase (Lpin1)
5. DG(22:0/i-14:0/0:0) + Isotridecanoyl-CoA => TG(22:0/i-14:0/i-13:0) + Coenzyme A; catalysed by Diacylglycerol O-acyltransferase

Proteins
Glycerol-3-phosphate dehydrogenase [NAD(+)], cytoplasmic (Gpd1, P13707); Glycerol-3-phosphate dehydrogenase [NAD(+)], cytoplasmic (Gpd1, Q5DTS5); Glycerol-3-phosphate acyltransferase; 1-acyl-sn-glycerol-3-phosphate acyltransferase

Genes in the diagram
Gpam, Agpat1, Lpin1, Dgat1

Metabolites
Coenzyme A; DG(22:0/i-14:0/0:0); Dihydroxyacetone phosphate; Docosanoyl-CoA; Glycerol 3-phosphate; Hydrogen Ion; Isotetradecanoyl-CoA; Isotridecanoyl-CoA; LysoPA(22:0/0:0); NAD; NADH; PA(22:0/i-14:0); Phosphate; TG(22:0/i-14:0/i-13:0); Water

Description
A triglyceride (TG, triacylglycerol, TAG, or triacylglyceride) is an ester derived from glycerol and three fatty acids. Triglycerides are the main constituents of body fat in humans and other animals, as well as vegetable fat. They are also present in the blood to enable the bidirectional transference of adipose fat and blood glucose from the liver, and are a major component of human skin oils. (Wikipedia) De novo biosynthesis of triglycerides is also known as the phosphatidic acid pathway, and it is mainly associated with the liver and adipose tissue. All membrane-localized enzymes are coloured dark green in the image. First, dihydroxyacetone phosphate (or glycerone phosphate) from glycolysis is used by the cytosolic enzyme glycerol-3-phosphate dehydrogenase [NAD(+)] to synthesize sn-glycerol 3-phosphate. Second, the mitochondrial outer membrane enzyme glycerol-3-phosphate acyltransferase esterifies an acyl-group to the sn-1 position of sn-glycerol 3-phosphate to form 1-acyl-sn-glycerol 3-phosphate (lysophosphatidic acid or LPA). The next three steps are localized to the endoplasmic reticulum membrane. The enzyme 1-acyl-sn-glycerol-3-phosphate acyltransferase converts LPA into phosphatidic acid (1,2-diacyl-sn-glycerol 3-phosphate) by esterifying an acyl-group to the sn-2 position of the glycerol backbone. Next, magnesium-dependent phosphatidate phosphatase catalyzes the conversion of phosphatidic acid into diacylglycerol. Last, the enzyme diacylglycerol O-acyltransferase synthesizes triacylglycerol from diacylglycerol and a fatty acyl-CoA.

References
PMID 3027100, PMID 3755721, PMID 3015943, PMID 1721057, PMID 16682971, PMID 16141072, PMID 9299423, PMID 14656967, PMID 15367102, PMID 11792863, PMID 11138012, PMID 9789033